GCF_001718795.1 (allons42/eBiota): Citric Acid Cycle
Organism: an organism or community that the file does not name
12 reactions and 24 genes.
The model file names no subsystems; reactions are grouped by the subsystem or pathway that their identifiers have in BiGG, VMH, KEGG or MetaCyc, so a group may be only a fragment of its pathway.

1. Oxoglutarate dehydrogenase (dihydrolipoamide S-succinyltransferase) (AKGDb), EC 2.3.1.61
   CoA + S Succinyldihydrolipoamide => Succinyl-CoA + Dihydrolipoamide  (cytosol)
   Genes: WP_069241336.1

2. Succinyl-CoA synthetase (ADP-forming) (SUCOAS), EC 6.2.1.5
   ATP + CoA + Succinate <=> ADP + Phosphate + Succinyl-CoA  (cytosol)
   Genes: WP_010090788.1 or (WP_010090788.1 and WP_040141794.1)

3. Fumarase (FUM), EC 4.2.1.2
   Fumarate + H2O <=> L-Malate  (cytosol)
   Genes: WP_040143731.1 or WP_040144633.1

4. Malate dehydrogenase (MDH), EC 1.1.1.37
   L-Malate + NAD+ <=> H+ + NADH + Oxaloacetate  (cytosol)
   Genes: WP_040139409.1 or WP_069242286.1

5. Citrate synthase (CS), EC 2.3.3.3
   Acetyl-CoA + H2O + Oxaloacetate => Citrate + CoA + H+  (cytosol)
   Genes: WP_011881720.1 or WP_069241676.1

6. Aconitase (ACONT), EC 4.2.1.3
   Citrate <=> Isocitrate  (cytosol)
   Genes: WP_038570610.1 or WP_040139405.1

7. Aconitase (half-reaction B, Isocitrate hydro-lyase) (ACONTb), EC 4.2.1.3
   Cis-Aconitate + H2O <=> Isocitrate  (cytosol)
   Genes: WP_038570610.1 or WP_040139405.1

8. Isocitrate dehydrogenase (NADP) (ICDHyr), EC 1.1.1.42
   Isocitrate + NADP+ <=> 2-Oxoglutarate + CO2 + NADPH  (cytosol)
   Genes: WP_040141558.1 or WP_040141560.1

9. 2-Oxogluterate dehydrogenase (AKGDH), EC 2.3.1.61
   2-Oxoglutarate + CoA + NAD+ => CO2 + NADH + Succinyl-CoA  (cytosol)
   Genes: WP_069242244.1 or (WP_040144579.1 and WP_059544268.1) or (WP_040144579.1 and WP_059544268.1 and WP_069241336.1) or (WP_059544268.1 and WP_069241336.1 and WP_069241337.1)

10. Aconitase (half-reaction A, Citrate hydro-lyase) (ACONTa), EC 4.2.1.3
   Citrate <=> Cis-Aconitate + H2O  (cytosol)
   Genes: WP_038570610.1 or WP_040139405.1

11. Malate dehydrogenase (ubiquinone 8 as acceptor) (MDH2)
   L-Malate + Ubiquinone-8 => Oxaloacetate + Ubiquinol-8  (cytosol)
   Genes: WP_174554693.1

12. Succinate dehydrogenase (SUCD1), EC 1.3.5.1
   FADH2 + Fumarate => FAD + Succinate  (cytosol)
   Genes: WP_069242602.1 or (WP_038570896.1 and WP_038570900.1 and WP_040139410.1) or (WP_038570900.1 and WP_069242220.1 and WP_069242437.1)